A KEGG organism pathway
Organism: Mannheimia bovis (Prokaryotes > Bacteria > other Gammaproteobacteria > Mannheimia)
Derived from the reference map by orthology, which does not show that the pathway is active here.

[Reaction sequence 1]
(1) Pyruvate => (S)-2-Acetolactate. (S)-2-Acetolactate + CO2 <=> 2 Pyruvate (R00226, EC 2.2.1.6). Catalysed by acetolactate synthase I/II/III large subunit: ICJ55_04625, ICJ55_07940; acetolactate synthase I/III small subunit: ilvN (ICJ55_07945); acetolactate synthase II small subunit: ilvM (ICJ55_04620).
(2) (S)-2-Acetolactate <=> 3-Hydroxy-3-methyl-2-oxobutanoic acid (R05071, EC 1.1.1.86). Catalysed by ketol-acid reductoisomerase: ilvC (ICJ55_03915).
(3) 3-Hydroxy-3-methyl-2-oxobutanoic acid => (R)-2,3-Dihydroxy-3-methylbutanoate. (R)-2,3-Dihydroxy-3-methylbutanoate + NADP+ <=> 3-Hydroxy-3-methyl-2-oxobutanoic acid + NADPH + H+ (R04440, EC 1.1.1.86). Catalysed by ketol-acid reductoisomerase: ilvC.
Alternative to steps 2-3: (S)-2-Acetolactate => (R)-2,3-Dihydroxy-3-methylbutanoate. (R)-2,3-Dihydroxy-3-methylbutanoate + NADP+ <=> (S)-2-Acetolactate + NADPH + H+ (R04439, EC 1.1.1.86). Catalysed by ketol-acid reductoisomerase: ilvC.
(4) (R)-2,3-Dihydroxy-3-methylbutanoate => 3-Methyl-2-oxobutanoic acid. (R)-2,3-Dihydroxy-3-methylbutanoate <=> 3-Methyl-2-oxobutanoic acid + H2O (R04441, EC 4.2.1.9). Catalysed by dihydroxy-acid dehydratase: ilvD (ICJ55_05985).
(5) 3-Methyl-2-oxobutanoic acid <=> L-Valine. L-Valine + 2-Oxoglutarate <=> 3-Methyl-2-oxobutanoic acid + L-Glutamate (R01214, EC 2.6.1.42). Catalysed by branched-chain amino acid aminotransferase: ICJ55_05240.
(6) New starting compound: 2-Oxobutanoate => (S)-2-Aceto-2-hydroxybutanoate. Pyruvate + 2-Oxobutanoate <=> (S)-2-Aceto-2-hydroxybutanoate + CO2 (R08648, EC 2.2.1.6). Catalysed by acetolactate synthase I/II/III large subunit: ICJ55_04625, ICJ55_07940; acetolactate synthase I/III small subunit: ilvN; acetolactate synthase II small subunit: ilvM.
(7) (S)-2-Aceto-2-hydroxybutanoate <=> (R)-3-Hydroxy-3-methyl-2-oxopentanoate (R05069, EC 1.1.1.86). Catalysed by ketol-acid reductoisomerase: ilvC.
(8) (R)-3-Hydroxy-3-methyl-2-oxopentanoate => (R)-2,3-Dihydroxy-3-methylpentanoate. (R)-2,3-Dihydroxy-3-methylpentanoate + NADP+ <=> (R)-3-Hydroxy-3-methyl-2-oxopentanoate + NADPH + H+ (R05068, EC 1.1.1.86). Catalysed by ketol-acid reductoisomerase: ilvC.
(9) (R)-2,3-Dihydroxy-3-methylpentanoate => (S)-3-Methyl-2-oxopentanoic acid. (R)-2,3-Dihydroxy-3-methylpentanoate <=> (S)-3-Methyl-2-oxopentanoic acid + H2O (R05070, EC 4.2.1.9). Catalysed by dihydroxy-acid dehydratase: ilvD.
(10) (S)-3-Methyl-2-oxopentanoic acid <=> L-Isoleucine. L-Isoleucine + 2-Oxoglutarate <=> (S)-3-Methyl-2-oxopentanoic acid + L-Glutamate (R02199, EC 2.6.1.42). Catalysed by branched-chain amino acid aminotransferase: ICJ55_05240.

[Reaction sequence 2]
(1) Oxaloacetate + Acetyl-CoA => Citrate. Citrate + CoA <=> Acetyl-CoA + H2O + Oxaloacetate (R00351, EC 2.3.3.1). Catalysed by citrate synthase: ICJ55_07815.
(2) Citrate => Isocitrate. Citrate <=> cis-Aconitate + H2O (R01325, EC 4.2.1.3). Catalysed by aconitate hydratase 2 / 2-methylisocitrate dehydratase: acnB (ICJ55_07825). Then: Isocitrate <=> cis-Aconitate + H2O (R01900, EC 4.2.1.3). Catalysed by aconitate hydratase 2 / 2-methylisocitrate dehydratase: acnB. Alternatively: Citrate <=> Isocitrate (R01324, EC 4.2.1.3). Catalysed by aconitate hydratase 2 / 2-methylisocitrate dehydratase: acnB.
(3) Isocitrate => 2-Oxoglutarate. Isocitrate + NADP+ <=> Oxalosuccinate + NADPH + H+ (R01899, EC 1.1.1.42). Catalysed by isocitrate dehydrogenase: icd (ICJ55_07820). Then: Oxalosuccinate <=> 2-Oxoglutarate + CO2 (R00268, EC 1.1.1.42). Catalysed by isocitrate dehydrogenase: icd. Alternatively: Isocitrate + NADP+ <=> 2-Oxoglutarate + CO2 + NADPH + H+ (R00267, EC 1.1.1.42). Catalysed by isocitrate dehydrogenase: icd.

[Reaction sequence 3]
(1) L-Glutamate => N-Acetyl-L-glutamate. Acetyl-CoA + L-Glutamate <=> CoA + N-Acetyl-L-glutamate (R00259, EC 2.3.1.1). Catalysed by amino-acid N-acetyltransferase: argA (ICJ55_07950).
(2) N-Acetyl-L-glutamate => N-Acetyl-L-glutamate 5-phosphate. ATP + N-Acetyl-L-glutamate <=> ADP + N-Acetyl-L-glutamate 5-phosphate (R02649, EC 2.7.2.8). Catalysed by acetylglutamate kinase: argB (ICJ55_05420).
(3) N-Acetyl-L-glutamate 5-phosphate => N-Acetyl-L-glutamate 5-semialdehyde. N-Acetyl-L-glutamate 5-semialdehyde + Orthophosphate + NADP+ <=> N-Acetyl-L-glutamate 5-phosphate + NADPH + H+ (R03443, EC 1.2.1.38). Catalysed by N-acetyl-gamma-glutamyl-phosphate reductase: argC (ICJ55_05415).
(4) N-Acetyl-L-glutamate 5-semialdehyde => N-Acetylornithine. N-Acetylornithine + 2-Oxoglutarate <=> N-Acetyl-L-glutamate 5-semialdehyde + L-Glutamate (R02283, EC 2.6.1.11). Catalysed by acetylornithine/N-succinyldiaminopimelate aminotransferase: ICJ55_05425.
(5) N-Acetylornithine => L-Ornithine. N-Acetylornithine + H2O <=> Acetate + L-Ornithine (R00669, EC 3.5.1.16). Catalysed by acetylornithine deacetylase: argE (ICJ55_00200).

[Reaction sequence 4]
(1) 3-Methyl-2-oxobutanoic acid + Acetyl-CoA => alpha-Isopropylmalate. alpha-Isopropylmalate + CoA <=> Acetyl-CoA + 3-Methyl-2-oxobutanoic acid + H2O (R01213, EC 2.3.3.13). Catalysed by 2-isopropylmalate synthase: leuA (ICJ55_09140).
(2) alpha-Isopropylmalate => (2R,3S)-3-Isopropylmalate. alpha-Isopropylmalate <=> 2-Isopropylmaleate + H2O (R03968, EC 4.2.1.33). Catalysed by 3-isopropylmalate/(R)-2-methylmalate dehydratase large subunit: leuC (ICJ55_04385); 3-isopropylmalate/(R)-2-methylmalate dehydratase small subunit: leuD (ICJ55_04380). Then: (2R,3S)-3-Isopropylmalate <=> 2-Isopropylmaleate + H2O (R04001, EC 4.2.1.33). Catalysed by 3-isopropylmalate/(R)-2-methylmalate dehydratase large subunit: leuC; 3-isopropylmalate/(R)-2-methylmalate dehydratase small subunit: leuD.
(3) (2R,3S)-3-Isopropylmalate => 4-Methyl-2-oxopentanoate. (2R,3S)-3-Isopropylmalate + NAD+ <=> (2S)-2-Isopropyl-3-oxosuccinate + NADH + H+ (R04426, EC 1.1.1.85). Catalysed by 3-isopropylmalate dehydrogenase: leuB (ICJ55_08420). Then: 4-Methyl-2-oxopentanoate + CO2 <=> (2S)-2-Isopropyl-3-oxosuccinate (R01652). Non-enzymatic.

[Reaction sequence 5 (genes listed for only part of it)]
(1) L-Aspartate => 4-Phospho-L-aspartate. ATP + L-Aspartate <=> ADP + 4-Phospho-L-aspartate (R00480, EC 2.7.2.4). Catalysed by aspartate kinase: lysC (ICJ55_08240).
(2) 4-Phospho-L-aspartate => L-Aspartate 4-semialdehyde. L-Aspartate 4-semialdehyde + Orthophosphate + NADP+ <=> 4-Phospho-L-aspartate + NADPH + H+ (R02291, EC 1.2.1.11). Catalysed by aspartate-semialdehyde dehydrogenase: asd (ICJ55_09940).
(3) L-Aspartate 4-semialdehyde => L-2,4-Diaminobutanoate. L-Glutamate + L-Aspartate 4-semialdehyde <=> 2-Oxoglutarate + L-2,4-Diaminobutanoate (R06977, EC 2.6.1.76). Catalysed by diaminobutyrate-2-oxoglutarate transaminase: ICJ55_03295.
(4) L-2,4-Diaminobutanoate => N(gamma)-Acetyldiaminobutyrate. Reaction R06978. No gene is listed for this step.
(5) N(gamma)-Acetyldiaminobutyrate => Ectoine. Reaction R06979. No gene is listed for this step.

[Reaction sequence 6 (genes listed for only part of it)]
(1) Pyruvate => (R)-2-Methylmalate. Reaction R07399. No gene is listed for this step.
(2) (R)-2-Methylmalate => 2-Methylmaleate. (R)-2-Methylmalate <=> 2-Methylmaleate + H2O (R03896, EC 4.2.1.35). Catalysed by 3-isopropylmalate/(R)-2-methylmalate dehydratase large subunit: leuC; 3-isopropylmalate/(R)-2-methylmalate dehydratase small subunit: leuD.
(3) 2-Methylmaleate => D-erythro-3-Methylmalate. 2-Methylmaleate + H2O <=> D-erythro-3-Methylmalate (R03898, EC 4.2.1.35). Catalysed by 3-isopropylmalate/(R)-2-methylmalate dehydratase large subunit: leuC; 3-isopropylmalate/(R)-2-methylmalate dehydratase small subunit: leuD.
(4) D-erythro-3-Methylmalate => 2-Oxobutanoate. 2-Oxobutanoate + CO2 + NADH + H+ <=> D-erythro-3-Methylmalate + NAD+ (R00994, EC 1.1.1.85). Catalysed by 3-isopropylmalate dehydrogenase: leuB.

[Further reactions]
2-Oxoglutarate <=> L-Glutamate. L-Alanine + 2-Oxoglutarate <=> Pyruvate + L-Glutamate (R00258, EC 2.6.1.2). Catalysed by alanine-synthesizing transaminase: ICJ55_05305.
Links 2-Oxoglutarate + L-Phenylalanine and L-Glutamate + Phenylpyruvate. L-Phenylalanine + 2-Oxoglutarate <=> Phenylpyruvate + L-Glutamate (R00694, EC 2.6.1.1). Catalysed by aspartate aminotransferase: ICJ55_07765.
Links 2-Oxoglutarate + L-Tyrosine and L-Glutamate + 3-(4-Hydroxyphenyl)pyruvate. L-Tyrosine + 2-Oxoglutarate <=> 3-(4-Hydroxyphenyl)pyruvate + L-Glutamate (R00734, EC 2.6.1.1). Catalysed by aspartate aminotransferase: ICJ55_07765.
2-Oxoglutarate => Succinyl-CoA. 2-Oxoglutarate + CoA + NAD+ <=> Succinyl-CoA + CO2 + NADH + H+ (R08549, EC 1.2.1.105). Catalysed by 2-oxoglutarate dehydrogenase E1 component: sucA (ICJ55_08520); dihydrolipoyl dehydrogenase: lpdA (ICJ55_06830); 2-oxoglutarate dehydrogenase E2 component (dihydrolipoamide succinyltransferase): odhB (ICJ55_08525).
2-Oxoadipate => Glutaryl-CoA. 2-Oxoadipate + CoA + NAD+ <=> Glutaryl-CoA + CO2 + NADH + H+ (R01933, EC 1.2.1.-). Catalysed by dihydrolipoyl dehydrogenase: lpdA; 2-oxoglutarate dehydrogenase E2 component (dihydrolipoamide succinyltransferase): odhB.
Pyruvate => Acetyl-CoA. Pyruvate + CoA + NAD+ <=> Acetyl-CoA + CO2 + NADH + H+ (R00209, EC 1.2.1.104). Catalysed by pyruvate dehydrogenase E1 component: aceE (ICJ55_06820); dihydrolipoyl dehydrogenase: lpdA; pyruvate dehydrogenase E2 component (dihydrolipoyllysine-residue acetyltransferase): aceF (ICJ55_06825).
3-Methyl-2-oxobutanoic acid => 2-Methylpropanoyl-CoA. 3-Methyl-2-oxobutanoic acid + CoA + NAD+ <=> 2-Methylpropanoyl-CoA + CO2 + NADH + H+ (R01210, EC 1.2.1.25). Catalysed by dihydrolipoyl dehydrogenase: lpdA.
2-Oxobutanoate <=> (S)-2-Aminobutanoate. (S)-2-Aminobutanoate + 2-Oxoglutarate <=> 2-Oxobutanoate + L-Glutamate (R10991, EC 2.6.1.42). Catalysed by branched-chain amino acid aminotransferase: ICJ55_05240.
(S)-3-Methyl-2-oxopentanoic acid => (S)-2-Methylbutanoyl-CoA. (S)-3-Methyl-2-oxopentanoic acid + CoA + NAD+ <=> (S)-2-Methylbutanoyl-CoA + CO2 + NADH + H+ (R03171, EC 1.2.1.25). Catalysed by dihydrolipoyl dehydrogenase: lpdA.
Oxaloacetate <=> L-Aspartate. L-Aspartate + 2-Oxoglutarate <=> Oxaloacetate + L-Glutamate (R00355, EC 2.6.1.1). Catalysed by aspartate aminotransferase: ICJ55_07765.
alpha-Isopropylmalate => (2R,3S)-3-Isopropylmalate. (2R,3S)-3-Isopropylmalate <=> alpha-Isopropylmalate (R10170, EC 4.2.1.33). Catalysed by 3-isopropylmalate/(R)-2-methylmalate dehydratase large subunit: leuC; 3-isopropylmalate/(R)-2-methylmalate dehydratase small subunit: leuD.
(2R,3S)-3-Isopropylmalate => 4-Methyl-2-oxopentanoate. (2R,3S)-3-Isopropylmalate + NAD+ <=> 4-Methyl-2-oxopentanoate + CO2 + NADH + H+ (R10052, EC 1.1.1.85). Catalysed by 3-isopropylmalate dehydrogenase: leuB.
4-Methyl-2-oxopentanoate <=> L-Leucine. L-Leucine + 2-Oxoglutarate <=> 4-Methyl-2-oxopentanoate + L-Glutamate (R01090, EC 2.6.1.42). Catalysed by branched-chain amino acid aminotransferase: ICJ55_05240.
4-Methyl-2-oxopentanoate => 3-Methylbutanoyl-CoA. 4-Methyl-2-oxopentanoate + CoA + NAD+ <=> 3-Methylbutanoyl-CoA + CO2 + NADH + H+ (R01651, EC 1.2.1.25). Catalysed by dihydrolipoyl dehydrogenase: lpdA.
2-(2'-Methylthio)ethylmalic acid <=> 3-(2'-Methylthio)ethylmalic acid (R08620, EC 4.2.1.170). Catalysed by 3-isopropylmalate/(R)-2-methylmalate dehydratase large subunit: leuC.
Links 2-Oxo-5-methylthiopentanoic acid and Homomethionine. 2-Oxo-5-methylthiopentanoic acid + L-Amino acid <=> Homomethionine + 2-Oxo acid (R08622, EC 2.6.1.-). Catalysed by branched-chain amino acid aminotransferase: ICJ55_05240.
2-(3'-Methylthio)propylmalic acid <=> 3-(3'-Methylthio)propylmalic acid (R08624, EC 4.2.1.170). Catalysed by 3-isopropylmalate/(R)-2-methylmalate dehydratase large subunit: leuC.
Links 2-Oxo-6-methylthiohexanoic acid and Dihomomethionine. 2-Oxo-6-methylthiohexanoic acid + L-Amino acid <=> Dihomomethionine + 2-Oxo acid (R08626, EC 2.6.1.-). Catalysed by branched-chain amino acid aminotransferase: ICJ55_05240.
2-(4'-Methylthio)butylmalic acid <=> 3-(4'-Methylthio)butylmalic acid (R08628, EC 4.2.1.170). Catalysed by 3-isopropylmalate/(R)-2-methylmalate dehydratase large subunit: leuC.
2-(5'-Methylthio)pentylmalic acid <=> 3-(5'-Methylthio)pentylmalic acid (R08634, EC 4.2.1.170). Catalysed by 3-isopropylmalate/(R)-2-methylmalate dehydratase large subunit: leuC.
2-(6'-Methylthio)hexylmalic acid <=> 3-(6'-Methylthio)hexylmalic acid (R08641, EC 4.2.1.170). Catalysed by 3-isopropylmalate/(R)-2-methylmalate dehydratase large subunit: leuC.
2-(7'-Methylthio)heptylmalic acid <=> 3-(7'-Methylthio)heptylmalic acid (R08645, EC 4.2.1.170). Catalysed by 3-isopropylmalate/(R)-2-methylmalate dehydratase large subunit: leuC.

The pathway described above: 2-Oxocarboxylic acid metabolism - Mannheimia bovis
KEGG pathway mbos01210
Class: Pathway map

[Modules complete in this genome]
Valine/isoleucine biosynthesis, pyruvate => valine / 2-oxobutanoate => isoleucine (M00019)
Ornithine biosynthesis, glutamate => ornithine (M00028)
Citrate cycle, first carbon oxidation, oxaloacetate => 2-oxoglutarate (M00010)
Citrate cycle, second carbon oxidation, 2-oxoglutarate => oxaloacetate (M00011)
Leucine biosynthesis, 2-oxoisovalerate => 2-oxoisocaproate (M00432)
Pyruvate oxidation, pyruvate => acetyl-CoA (M00307)
